Tyrosine, Tryptophan, and Phenylalanine Metabolism in Bacillus subtilis subsp. subtilis str. 168
Subsystem of iBsu1147R (tibbdc/ECMpy), a genome-scale metabolic model of Bacillus subtilis subsp. subtilis str. 168. It holds 17 reactions and 19 genes.
The model file names no subsystems; reactions are grouped by the subsystem or pathway that their identifiers have in BiGG, VMH, KEGG or MetaCyc, so a group may be only a fragment of its pathway.

- 2-Oxoglutarate + L-Phenylalanine <=> L-Glutamate + Phenylpyruvate in the cytosol. Aspartate/tyrosine/aromatic aminotransferase;Biosynthetic Aromatic amino acid aminotransferase beta (EC 2.6.1.57)|Histidinol-phosphate aminotransferase (EC 2.6.1.9)(BSU22620), encoded by hisC or yhdR.
- 2-Oxoglutarate + L-Tyrosine <=> 3-(4-Hydroxyphenyl)pyruvate + L-Glutamate in the cytosol. Aspartate/tyrosine/aromatic aminotransferase;Biosynthetic Aromatic amino acid aminotransferase beta (EC 2.6.1.57)|Histidinol-phosphate aminotransferase (EC 2.6.1.9)(BSU22620), encoded by hisC or yhdR.
- Chorismate + L-Glutamine => Anthranilate + L-Glutamate + H+ + Pyruvate in the cytosol. Anthranilate synthase, aminase component (EC 4.1.3.27);Anthranilate synthase, amidotransferase component (EC 4.1.3.27)|Para-aminobenzoate synthase, amidotransferase component (EC 2.6.1.85)(BSU00750), encoded by pabA and trpE.
- Anthranilate + 5-Phospho-alpha-D-ribose 1-diphosphate => Pyrophosphate + N-(5-Phospho-D-ribosyl)anthranilate in the cytosol. Anthranilate phosphoribosyltransferase (EC 2.4.2.18), encoded by trpD.
- N-(5-Phospho-D-ribosyl)anthranilate <=> 1-(2-Carboxyphenylamino)-1'-deoxy-D-ribulose 5'-phosphate in the cytosol. Phosphoribosylanthranilate isomerase (EC 5.3.1.24), encoded by trpF.
- 1-(2-Carboxyphenylamino)-1'-deoxy-D-ribulose 5'-phosphate + H+ => Indoleglycerol phosphate + CO2 + H2O in the cytosol. Indole-3-glycerol phosphate synthase (EC 4.1.1.48), encoded by trpC.
- Indoleglycerol phosphate <=> (2R)-2-Hydroxy-3-(phosphonooxy)-propanal + Indole in the cytosol. Tryptophan synthase alpha chain (EC 4.2.1.20);Tryptophan synthase beta chain (EC 4.2.1.20)(BSU22640), encoded by trpA and trpB.
- Indole + L-Serine <=> H2O + L-Tryptophan in the cytosol. Tryptophan synthase alpha chain (EC 4.2.1.20);Tryptophan synthase beta chain (EC 4.2.1.20)(BSU22640), encoded by trpA and trpB.
- Chorismate => Prephenate in the cytosol. Chorismate mutase II (EC 5.4.99.5);Chorismate mutase (EC 5.4.99.5)(BSU27910);2-keto-3-deoxy-D-arabino-heptulosonate-7-phosphate synthase I beta (EC 2.5.1.54)|Chorismate mutase I (EC 5.4.99.5)(BSU29750), encoded by aroH or thrR or aroX.
- H+ + Prephenate => CO2 + H2O + Phenylpyruvate in the cytosol. Prephenate dehydratase (EC 4.2.1.51), encoded by pheA.
- D-Erythrose 4-phosphate + H2O + Phosphoenolpyruvate => 2-Dehydro-3-deoxy-D-arabino-heptonate 7-phosphate + H+ + Orthophosphate in the cytosol. 2-keto-3-deoxy-D-arabino-heptulosonate-7-phosphate synthase I beta (EC 2.5.1.54)|Chorismate mutase I (EC 5.4.99.5), encoded by aroX.
- 2-Dehydro-3-deoxy-D-arabino-heptonate 7-phosphate => 3-Dehydroquinate + H+ + Orthophosphate in the cytosol. 3-dehydroquinate synthase (EC 4.2.3.4), encoded by aroB.
- 3-Dehydroquinate => 3-Dehydroshikimate + H2O in the cytosol. 3-dehydroquinate dehydratase I (EC 4.2.1.10);3-dehydroquinate dehydratase II (EC 4.2.1.10)(BSU24470), encoded by aroC or yqhS.
- NADP+ + Shikimate <=> 3-Dehydroshikimate + H+ + NADPH in the cytosol. Shikimate 5-dehydrogenase I alpha (EC 1.1.1.25), encoded by aroE.
- H2O + H+ + 2-Phenylacetamide <=> NH3 + Phenyl acetate in the cytosol. Aliphatic amidase amiE (EC 3.5.1.4), encoded by mtnU.
- H2O + Indole-3-acetamide => Indole-3-acetate + NH3 in the cytosol. Aliphatic amidase amiE (EC 3.5.1.4), encoded by mtnU.
- Phosphoenolpyruvate + Shikimate 3-phosphate <=> 5-O-(1-Carboxyvinyl)-3-phosphoshikimate + H+ + Orthophosphate in the cytosol. 5-Enolpyruvylshikimate-3-phosphate synthase (EC 2.5.1.19), encoded by aroA.

Genes: trpA, trpB, hisC, yhdR, pabA, trpE, trpD, pheA, aroH, thrR, aroX, aroE, mtnU, aroB, aroC, yqhS, aroA, trpC, trpF